Unassigned in Escherichia coli KTE59
Subsystem of AGORA2 Escherichia coli KTE59, a genome-scale metabolic model of Escherichia coli KTE59, version 2.01. It holds 5 reactions and 8 genes.

1. Propanoate:CoA ligase (AMP-forming) irreversible
   ATP + proton + Propionate => Propinol adenylate + Diphosphate  (cytosol)
   Genes: WP_000078225.1 or A1SQ_RS23270

2. Propinol Adenylate:Coa Ligase (AMP-Forming) Ec:6.2.1.17 Ec:6.2.1.1
   Propinol adenylate + Coenzyme A <=> AMP + proton + Propanoyl-CoA  (cytosol)
   Genes: WP_000078225.1 or A1SQ_RS23270

3. ATP:(R)-Glycerate 3-Phosphotransferase Ec:2.7.1.31
   ATP + D-glycerate => 3-Phospho-D-glycerate + ADP + proton  (cytosol)
   Genes: (WP_001331490.1 or A1SQ_RS18710) or (A1SQ_RS13120 or A1SQ_RS09060 or WP_001296097.1)

4. Isocitrate:NADP+ Oxidoreductase (Decarboxylating) Ec:1.1.1.42
   Isocitrate + Nicotinamide adenine dinucleotide phosphate <=> oxalatosuccinate(3-) + proton + Nicotinamide adenine dinucleotide phosphate - reduced  (cytosol)
   Genes: A1SQ_RS15540

5. Oxalosuccinate:NADP+ Oxidoreductase (Decarboxylating) Ec:1.1.1.42
   oxalatosuccinate(3-) + proton => 2-Oxoglutarate + Carbon dioxide  (cytosol)
   Genes: A1SQ_RS15540

Genes: A1SQ_RS15540, WP_000078225.1, A1SQ_RS23270, WP_001331490.1, A1SQ_RS18710, A1SQ_RS13120, A1SQ_RS09060, WP_001296097.1